One subsystem of Generated by homology with MetaCyc database (JunGeng/Microbiota-D3), a genome-scale metabolic model of Parasutterella excrementihominis YIT 11859: 7 reactions and 8 genes.

1. L-histidinol-phosphate phosphatase;histidinol-phosphatase;histidinol phosphate phosphatase, EC 3.1.3.15
   L-histidinol phosphate + H2O -> histidinol + phosphate  (system)
   Genes: HMPREF9439_RS11785 [WP_008810204.1]

2. histidinol dehydrogenase
   histidinol + NAD+ <-> histidinal + NADH + H+  (system)
   Genes: hisD [WP_008810507.1]
   Evidence: PMID 8037463, 22303266

3. histidinol dehydrogenase;histidinal dehydrogenase
   histidinal + NAD+ + H2O -> L-histidine + NADH + 2 H+  (system)
   Genes: hisD [WP_008810507.1]
   Evidence: PMID 8037463, 22303266

4. histidinol-phosphate aminotransferase;histidinol phosphate aminotransferase;L-histidinol-phosphate:2-oxoglutarate aminotransferase, EC 2.6.1.9
   2-oxoglutarate + L-histidinol phosphate <-> L-glutamate + imidazole acetol-phosphate  (system)
   Genes: HMPREF9439_RS02275 [WP_008810936.1] or WP_157645864.1

5. N1-((5'-phosphoribosyl)-formimino)-5-iminoimidazole-4-carboxyamide ribonucleotide isomerase;1-(5-phosphoribosyl)-5-[(5-phosphoribosylamino)methylideneamino]imidazole-4-carboxamide isomerase;phosphoribosyl-formimino-5-aminoimidazole-4-carboxamide ribonucleotide isomerase, EC 5.3.1.16
   1-(5-phospho-beta-D-ribosyl)-5-[(5-phosphoribosylamino)methylideneamino]imidazole-4-carboxamide -> phosphoribulosylformimino-AICAR-phosphate  (system)
   Genes: hisA [WP_008864551.1]

6. imidazole-glycerol-phosphate synthase;imidazole glycerol phosphate synthase, EC 4.3.2.10
   L-glutamine + phosphoribulosylformimino-AICAR-phosphate -> 5-amino-1-(5-phospho-D-ribosyl)imidazole-4-carboxamide + D-erythro-imidazole-glycerol-phosphate + L-glutamate + H+  (system)
   Genes: hisH [WP_008810509.1] or hisF [WP_008810511.1]

7. imidazoleglycerol-phosphate dehydratase;imidazoleglycerolphosphate dehydratase;imidazoleglycerol phosphate dehydratase, EC 4.2.1.19
   D-erythro-imidazole-glycerol-phosphate -> imidazole acetol-phosphate + H2O  (system)
   Genes: hisB [WP_008864552.1]

Genes: hisB, hisD, HMPREF9439_RS11785, HMPREF9439_RS02275, WP_157645864.1, hisH, hisF, hisA

Subsystem: L-histidine biosynthesis